Complex Alcohol Metabolism in Saccharomyces cerevisiae S288C
Subsystem of Results_151015_negative_control_0.25_iMM904_NADcorrected_1127_FTHFLm_YPD (tlawrence3/Tasmanian-Devil), a genome-scale metabolic model of Saccharomyces cerevisiae S288C. It holds 5 reactions and 11 genes.
The model file names no subsystems; reactions are grouped by the subsystem or pathway that their identifiers have in BiGG, VMH, KEGG or MetaCyc, so a group may be only a fragment of its pathway.

1. 3 Methyl 2 oxobutanoate decarboxylase (R_3MOBDC), EC 4.1.1.72
   3 Methyl 2 oxobutanoate + H -> 2_methylpropanal + CO2  (cytosol)
   Genes: PDC5 or PDC1 or (PDC6 and PDC6)

2. Aldehyde dehydrogenase  isobutyl alcohol  NAD (R_ALCD23xi), EC 1.1.1.1
   2_methylpropanal + H + Nicotinamide adenine dinucleotide reduced -> isobutyl_alcohol + NAD+  (cytosol)
   Genes: ADH4 or ADH5 or SFA1 or ADH1 or ADH2

3. 3 Methyl 2 oxopentanoate decarboxylase (R_3MOPDC), EC 4.1.1.72
   S 3 Methyl 2 oxopentanoate + H -> 2_methylbutyraldehyde + CO2  (cytosol)
   Genes: PDC1 or THI3 or PDC5 or PDC6 or ARO10

4. Aldehyde dehydrogenase  2 methylbutanol  NAD (R_ALCD22xi), EC 1.1.1.1, 1.1.1.2
   2_methylbutyraldehyde + H + Nicotinamide adenine dinucleotide reduced -> 2 methyl 1 butanol + NAD+  (cytosol)
   Genes: ADH5 or ADH2 or SFA1 or ADH4 or ADH1

5. Aldehyde dehydrogenase  isobutyl alcohol  NAD   mitochondrial (R_ALCD23xim), EC 1.1.1.1
   2_methylpropanal + H + Nicotinamide adenine dinucleotide reduced -> isobutyl_alcohol + NAD+  (mitochondrion)
   Genes: ADH3

Genes: PDC5, PDC1, PDC6, THI3, ARO10, ADH5, ADH2, SFA1, ADH4, ADH1, ADH3